One subsystem of AGORA 1.03 Corynebacterium ammoniagenes DSM 20306, a genome-scale metabolic model of Corynebacterium ammoniagenes DSM 20306: 11 reactions and 12 genes.

1. Alanine dehydrogenase (EC 1.4.1.1)
   L-alanine + Water + Nicotinamide adenine dinucleotide <=> proton + Nicotinamide adenine dinucleotide - reduced + Ammonium + pyruvate  (cytosol)
   Genes: g.2775.peg.699

2. Alanine Racemase, EC 5.1.1.1
   L-alanine <=> D-alanine  (cytosol)
   Genes: 649754.3.peg.1679

3. D-alanine--D-alanine ligase (EC 6.3.2.4)
   2 D-alanine + ATP => ADP + D-Alanyl-D-alanine + proton + hydrogenphosphate  (cytosol)
   Genes: unknown gene

4. D-Amino acid dehydrogenase, EC 1.4.99.1
   D-alanine + Flavin adenine dinucleotide oxidized + Water => Flavin adenine dinucleotide reduced + Ammonium + pyruvate  (cytosol)
   Genes: g.2775.peg.1624

5. N-Acetyl-L-Aspartate Amidohydrolase, EC 3.5.1.14, 3.5.1.15
   N-acetyl-L-aspartate(2-) + Water => acetate + L-aspartate(1-)  (cytosol)
   Genes: g.2775.peg.1453

6. argininosuccinate synthase, reversible
   L-aspartate(1-) + ATP + L-citrulline <=> AMP + N(omega)-(L-Arginino)succinate + proton + Diphosphate  (cytosol)
   Genes: 649754.3.peg.2050

7. Argininosuccinate Lyase, EC 4.3.2.1
   N(omega)-(L-Arginino)succinate <=> L-argininium(1+) + Fumarate  (cytosol)
   Genes: 649754.3.peg.2051

8. Asparagine Synthase (Glutamine-Hydrolysing), EC 6.3.5.4
   L-aspartate(1-) + ATP + L-glutamine + Water => AMP + L-asparagine + L-glutamate(1-) + proton + Diphosphate  (cytosol)
   Genes: 649754.3.peg.8

9. L-Asparagine Amidohydrolase / Cyanoamino Acid Metabolism / Nitrogen Metabolism Ec:3.5.1.1 Ec:3.5.1.38
   L-asparagine + Water => L-aspartate(1-) + Ammonium  (cytosol)
   Genes: 649754.3.peg.59 or 649754.3.peg.720

10. L-aspartase, EC 4.3.1.1
   L-aspartate(1-) => Fumarate + Ammonium  (cytosol)
   Genes: 649754.3.peg.516

11. Aspartate Transaminase, EC 2.6.1.1
   2-Oxoglutarate + L-aspartate(1-) <=> L-glutamate(1-) + Oxaloacetate  (cytosol)
   Genes: 649754.3.peg.1478 or 649754.3.peg.2281

Subsystem: Alanine and aspartate metabolism